Lysine degradation - Rhodoferax sp. BAB1
KEGG pathway rhob00310
Organism: Rhodoferax sp. BAB1 (Prokaryotes > Bacteria > Betaproteobacteria > Rhodoferax)
Derived from the reference map by orthology, which does not show that the pathway is active here.
Only part of this genome's gene assignments is listed here.
Class: Metabolism > Amino acid metabolism

Reactions:
  5-Aminopentanoate <=> 5-Oxopentanoate. 5-Aminopentanoate + 2-Oxoglutarate <=> 5-Oxopentanoate + L-Glutamate (R02274, EC 2.6.1.48). Catalysed by 4-aminobutyrate aminotransferase / (S)-3-amino-2-methylpropionate transaminase / 5-aminovalerate transaminase: gabT (HTY51_05275).
  Glutarate => Glutaryl-CoA. Glutarate + Succinyl-CoA <=> Glutaryl-CoA + Succinate (R13035, EC 2.8.3.-). Catalysed by glutaryl-CoA transferase: HTY51_16120.
  Glutaryl-CoA => Crotonoyl-CoA. Glutaryl-CoA + Electron-transferring flavoprotein <=> Crotonoyl-CoA + Reduced electron-transferring flavoprotein + CO2 (R02488, EC 1.3.8.6). Catalysed by glutaryl-CoA dehydrogenase: HTY51_16125.
  Crotonoyl-CoA => (S)-3-Hydroxybutanoyl-CoA. (S)-3-Hydroxybutanoyl-CoA <=> Crotonoyl-CoA + H2O (R03026, EC 4.2.1.17). Catalysed by enoyl-CoA hydratase: HTY51_13800.
  Acetoacetyl-CoA => Acetyl-CoA. 2 Acetyl-CoA <=> CoA + Acetoacetyl-CoA (R00238, EC 2.3.1.9). Catalysed by acetyl-CoA C-acetyltransferase: HTY51_00210, HTY51_06895, HTY51_07410.
  [Dihydrolipoyllysine-residue succinyltransferase] S-glutaryldihydrolipoyllysine => Glutaryl-CoA. Glutaryl-CoA + Enzyme N6-(dihydrolipoyl)lysine <=> CoA + [Dihydrolipoyllysine-residue succinyltransferase] S-glutaryldihydrolipoyllysine (R02571, EC 2.3.1.61). Catalysed by 2-oxoglutarate dehydrogenase E2 component (dihydrolipoamide succinyltransferase): odhB (HTY51_08705).
  Enzyme N6-(dihydrolipoyl)lysine => Enzyme N6-(lipoyl)lysine. Enzyme N6-(dihydrolipoyl)lysine + NAD+ <=> Enzyme N6-(lipoyl)lysine + NADH + H+ (R07618, EC 1.8.1.4). Catalysed by dihydrolipoyl dehydrogenase: lpdA (HTY51_06780), lpdA (HTY51_08695).
